C_difficile_630 (cumbof/muODE): reductive monocarboxylic acid cycle
Organism: an organism or community that the file does not name
5 reactions and 8 genes.

reaction | equation | compartment | EC | gene rule | PMID
rxn04794_c0: propanoyl-CoA:formate C-propanoyltransferase | CoA + 2-Oxobutyrate → Formate + Propionyl-CoA | cytosol | 2.3.1.-, 2.3.1.54 | NC_009089_1_1149 or NC_009089_1_775 | -
rxn00157_c0: Acetyl-CoA:formate C-acetyltransferase | Pyruvate + CoA → Formate + Acetyl-CoA | cytosol | 2.3.1.54 | NC_009089_1_1149 or NC_009089_1_163 or NC_009089_1_3404 or NC_009089_1_775 | -
rxn05938_c0: pyruvate ferredoxin oxidoreductase | H+ + CO2 + Acetyl-CoA + 2 Reducedferredoxin ⇌ Pyruvate + CoA + 2 Oxidizedferredoxin | cytosol | 1.2.7.1 | - | -
rxn10951_c0: PDH2 | 2 H+ + Pyruvate + FMN + CoA → CO2 + Acetyl-CoA + FMNH2 | cytosol | 1.2.7.1 | - | -
rxn05940_c0: 2-oxobutanoate:ferredoxin 2-oxidoreductase (CoA-propionylating) | CoA + 2-Oxobutyrate + 2 Oxidizedferredoxin → H+ + CO2 + Propionyl-CoA + 2 Reducedferredoxin | cytosol | 1.2.7.1 | (NC_009089_1_126 or NC_009089_1_2284 or NC_009089_1_2518) and NC_009089_1_127 | -